A KEGG organism pathway
Organism: Sphingobium sp. YG1 (Prokaryotes > Bacteria > Alphaproteobacteria > Sphingobium)
The steps and any description are KEGG's general ones. This genome's genes are matched to them by orthology.

## Reaction sequence 1
1. D-Glucose 1-phosphate => dTDP-glucose. dTTP + D-Glucose 1-phosphate <=> Diphosphate + dTDP-glucose (R02328, EC 2.7.7.24). Catalysed by glucose-1-phosphate thymidylyltransferase: YGS_C4P0029.
2. dTDP-glucose => dTDP-4-oxo-6-deoxy-D-glucose. dTDP-glucose <=> dTDP-4-oxo-6-deoxy-D-glucose + H2O (R06513, EC 4.2.1.46). Catalysed by dTDP-glucose 4,6-dehydratase: YGS_C4P0027.
3. dTDP-4-oxo-6-deoxy-D-glucose <=> dTDP-4-dehydro-beta-L-rhamnose (R06514, EC 5.1.3.13). Catalysed by dTDP-4-dehydrorhamnose 3,5-epimerase: YGS_C4P0026.
4. dTDP-4-dehydro-beta-L-rhamnose => dTDP-L-rhamnose. dTDP-L-rhamnose + NADP+ <=> dTDP-4-dehydro-beta-L-rhamnose + NADPH + H+ (R02777, EC 1.1.1.133). Catalysed by dTDP-4-dehydrorhamnose reductase: YGS_C4P0028.

## Further reactions
- D-Glucose 1-phosphate <=> D-Glucose 6-phosphate (R08639, EC 5.4.2.2). Catalysed by phosphoglucomutase: YGS_C1P1014.
- 1D-myo-Inositol 3-phosphate => myo-Inositol. 1D-myo-Inositol 3-phosphate + H2O <=> myo-Inositol + Orthophosphate (R01187, EC 3.1.3.25). Catalysed by myo-inositol-1(or 4)-monophosphatase: YGS_C1P1232, YGS_C1P2684, YGS_C2P0837.
- D-Glucose => D-Glucose 6-phosphate. ATP + D-Glucose <=> ADP + D-Glucose 6-phosphate (R00299, EC 2.7.1.2). Catalysed by glucokinase: YGS_C1P0415.

Name of this pathway: Streptomycin biosynthesis - Sphingobium sp. YG1
KEGG pathway spyg00521
Class: Metabolism > Biosynthesis of other secondary metabolites

Streptomycin is an aminocyclitol-aminoglycoside antibiotic produced by Streptomyces griseus. Streptomycin consists of aminocyclitol (streptidine), 6-deoxyhexose (streptose), and N-methyl-L-glucosamine moieties, which are formed by independent biosynthetic pathways. All of the moieties are derived from D-glucose. The streptidine moiety is synthesized via myo-inositol, which is then oxidized at C-1 and transaminated to give scyllo-inosamine. After phosphorylation, the compound is transamidinated by arginine. The same procedure is repeated at the C-3 position. The streptose moiety is made from D-glucose via a dTDP-glucose pathway. The exact biosynthetic route for the N-methyl-L-glucosamine moiety is unknown, though the biosynthetic gene cluster have been proposed.

## Modules complete in this genome
- dTDP-L-Rha biosynthesis, Glc-1P => dTDP-L-Rha (M00793)
